Path2Models BMID000000140210: Glycosaminoglycan degradation
Organism: Streptomyces scabies (strain 87.22)
3 reactions and 4 genes.
The model assigns no subsystems; reactions are grouped by the KEGG pathway of their KEGG reaction, so a group may be only a fragment of its pathway. Arrows are two-way because the pipeline did not curate directions.

1. R07809_c, EC 3.2.1.52
   H2O + MNXM9280 <=> N-acetyl-D-galactosamine + MNXM9325  (intracellular)
   Genes: SCAB_35251 or SCAB_56011 or SCAB_57911
   KEGG R07809

2. R07810_c, EC 3.2.1.52
   H2O + MNXM7904 <=> N-acetyl-D-galactosamine + MNXM9325  (intracellular)
   Genes: SCAB_35251 or SCAB_56011 or SCAB_57911
   KEGG R07810

3. MNXR17580_i, EC 3.2.1.31
   H2O + MNXM9339 <=> D-glucopyranuronate + MNXM9322  (intracellular)
   Genes: SCAB_87461
   KEGG R07818

Genes: SCAB_35251, SCAB_56011, SCAB_57911, SCAB_87461